17_03182016 (cdanielmachado/kefir_paper): Sterol Biosynthesis
Organism: an organism or community that the file does not name
4 reactions and 4 genes.
The model file names no subsystems; reactions are grouped by the subsystem or pathway that their identifiers have in BiGG, VMH, KEGG or MetaCyc, so a group may be only a fragment of its pathway.

reaction | equation | compartment | EC | gene rule | PMID
Hydroxymethylglutaryl CoA reductase | Coenzyme A + R Mevalonate + 2 Nicotinamide adenine dinucleotide phosphate ⇌ 2 H+ + Hydroxymethylglutaryl CoA + 2 Nicotinamide adenine dinucleotide phosphate - reduced | cytosol | 1.1.1.34 | PROKKA_01221 | -
Mevalonate kinase  atp | ATP + R Mevalonate → R 5 Phosphomevalonate + ADP + H+ | cytosol | 2.7.1.36 | PROKKA_00282 | -
Phosphomevalonate kinase | R 5 Phosphomevalonate + ATP → R 5 Diphosphomevalonate + ADP | cytosol | 2.7.4.2 | PROKKA_00284 | -
Diphosphomevalonate decarboxylase | R 5 Diphosphomevalonate + ATP → ADP + CO2 + Isopentenyl diphosphate + Phosphate | cytosol | 4.1.1.33 | PROKKA_00283 | -

Genes: PROKKA_00283, PROKKA_01221, PROKKA_00282, PROKKA_00284